One subsystem of ecoli_k12-draft (kshitijtandon/fisabio-gapseq-workshop), a genome-scale metabolic model of an organism or community that the file does not name: 8 reactions and 8 genes.

- H2O + Oxopent-4-enoate → 4-Hydroxy-2-oxovalerate in the cytosol. 2-oxopent-4-enoate hydratase (EC 4.2.1.80), encoded by NP_414884.2. KEGG R02601; MetaNetX MNXR102198.
- H2O + NAD + 2-Aminomuconate semialdehyde ⇌ 3 H+ + NADH + o-Aminomuconate in the cytosol. 2-Aminomuconate semialdehyde:NAD+ 6-oxidoreductase (EC 1.2.1.32), encoded by NP_414846.1 or NP_415816.1 or NP_415903.4 or NP_415933.1 or NP_415961.1 or NP_417147.1 or NP_418045.4.
- 4-Carboxy-4-hydroxy-2-oxoadipate ⇌ H2O + 4-Carboxy-2-oxo-3-hexenedioate in the cytosol. 4-Carboxy-4-hydroxy-2-oxoadipate hydro-lyase (EC 4.2.1.80), encoded by NP_414884.2. MetaNetX MNXR109111.
- H2O + 2-Oxohex-trans-4-enoate ⇌ 4-Hydroxy-2-oxohexanoate in the cytosol. rxn03609 (EC 4.2.1.80), encoded by NP_414884.2. KEGG R09960; MetaNetX MNXR102199.
- H2O + NAD + 2-Hydroxy-5-methyl-cis,cis-muconic semialdehyde ⇌ 2 H+ + NADH + 2-Hydroxy-5-methyl-cis,cis-muconate in the cytosol. 2-hydroxy-5-methyl-cis,cis-muconic semialdehyde:NAD+ 6-oxidoreductase (EC 1.2.1.32), encoded by NP_414846.1 or NP_415816.1 or NP_415903.4 or NP_415933.1 or NP_415961.1 or NP_417147.1 or NP_418045.4.
- H2O + 2-Hydroxy-cis-hex-2,4-dienoate → 4-Hydroxy-2-oxohexanoate in the cytosol. 4-Hydroxy-2-oxohexanoate hydro-lyase (EC 4.2.1.80), encoded by NP_414884.2. KEGG R09960; MetaNetX MNXR102199.
- H2O + 4-Carboxy-2-hydroxyhexa-2,4-dienedioate ⇌ 4-oxalcitromalate in the cytosol. 4-oxalmesaconate hydratase (EC 4.2.1.80), encoded by NP_414884.2.
- H2O + 2-keto-4-pentenoate → 4-Hydroxy-2-oxovalerate in the cytosol. 2-keto-4-pentenoate (vinylpyruvate)hydratase (EC 4.2.1.80), encoded by NP_414884.2.

Genes: NP_414884.2, NP_414846.1, NP_415816.1, NP_415903.4, NP_415933.1, NP_415961.1, NP_417147.1, NP_418045.4

Subsystem: 4-chloronitrobenzene degradation